A KEGG organism pathway
Organism: Actinobacillus arthritidis (Prokaryotes > Bacteria > other Gammaproteobacteria > Actinobacillus)
Derived from the reference map by orthology, which does not show that the pathway is active here.

## Reaction sequence 1
(1) beta-D-Glucose 6-phosphate => D-Glucono-1,5-lactone 6-phosphate. beta-D-Glucose 6-phosphate + NADP+ <=> D-Glucono-1,5-lactone 6-phosphate + NADPH + H+ (R02736, EC 1.1.1.363, 1.1.1.49). Catalysed by glucose-6-phosphate 1-dehydrogenase: zwf (NYR89_00190). Alternatively: beta-D-Glucose 6-phosphate + NAD+ <=> D-Glucono-1,5-lactone 6-phosphate + NADH + H+ (R10907, EC 1.1.1.363). Catalysed by glucose-6-phosphate 1-dehydrogenase: zwf.
(2) D-Glucono-1,5-lactone 6-phosphate => 6-Phospho-D-gluconate. D-Glucono-1,5-lactone 6-phosphate + H2O <=> 6-Phospho-D-gluconate (R02035, EC 3.1.1.31). Catalysed by 6-phosphogluconolactonase: pgl (NYR89_00195).
(3) 6-Phospho-D-gluconate => D-Ribulose 5-phosphate. 6-Phospho-D-gluconate + NADP+ <=> D-Ribulose 5-phosphate + CO2 + NADPH + H+ (R01528, EC 1.1.1.44). Catalysed by 6-phosphogluconate dehydrogenase: gnd (NYR89_00220). Alternatively: 6-Phospho-D-gluconate + NAD+ <=> D-Ribulose 5-phosphate + CO2 + NADH + H+ (R10221, EC 1.1.1.343). Catalysed by 6-phosphogluconate dehydrogenase: gnd.

## Reaction sequence 2
(1) Phosphoenolpyruvate + CO2 => Oxaloacetate. Orthophosphate + Oxaloacetate <=> H2O + Phosphoenolpyruvate + CO2 (R00345, EC 4.1.1.31). Catalysed by phosphoenolpyruvate carboxylase: ppc (NYR89_02265).
(2) Oxaloacetate <=> (S)-Malate. (S)-Malate + NAD+ <=> Oxaloacetate + NADH + H+ (R00342, EC 1.1.1.37). Catalysed by malate dehydrogenase: mdh (NYR89_00260).

## Reaction sequence 3 (genes listed for only part of it)
(1) beta-D-Glucose 6-phosphate => D-Glucono-1,5-lactone 6-phosphate. Reaction R02736 (zwf), as in step 1 of reaction sequence 1. Alternatively: Reaction R10907 (zwf), as in step 1 of reaction sequence 1.
(2) D-Glucono-1,5-lactone 6-phosphate => 6-Phospho-D-gluconate. Reaction R02035 (pgl), as in step 2 of reaction sequence 1.
(3) 6-Phospho-D-gluconate => D-Ribulose 5-phosphate. Reaction R01528 (gnd), as in step 3 of reaction sequence 1. Alternatively: Reaction R10221 (gnd), as in step 3 of reaction sequence 1.
(4) D-Ribulose 5-phosphate <=> D-Xylulose 5-phosphate (R01529, EC 5.1.3.1). Catalysed by ribulose-phosphate 3-epimerase: rpe (NYR89_08090).
(5) From the product of step 3: D-Ribulose 5-phosphate <=> D-Ribose 5-phosphate. Reaction R01056. No gene is listed for this step.
(6) D-Ribose 5-phosphate + D-Xylulose 5-phosphate <=> Sedoheptulose 7-phosphate + D-Glyceraldehyde 3-phosphate. Reaction R01641. No gene is listed for this step.
(7) Sedoheptulose 7-phosphate + D-Glyceraldehyde 3-phosphate <=> D-Erythrose 4-phosphate + D-Fructose 6-phosphate (R08575, EC 2.2.1.2). Catalysed by transaldolase: tal (NYR89_06655).
(8) D-Erythrose 4-phosphate + D-Xylulose 5-phosphate <=> D-Fructose 6-phosphate + D-Glyceraldehyde 3-phosphate. Reaction R01067. No gene is listed for this step.
(9) D-Fructose 6-phosphate <=> alpha-D-Glucose 6-phosphate. alpha-D-Glucose 6-phosphate <=> D-Fructose 6-phosphate (R13199, EC 5.3.1.9). Catalysed by glucose-6-phosphate isomerase: pgi (NYR89_00825).
(10) alpha-D-Glucose 6-phosphate <=> beta-D-Glucose 6-phosphate (R02739, EC 5.3.1.9). Catalysed by glucose-6-phosphate isomerase: pgi.

## Reaction sequence 4 (genes listed for only part of it)
(1) alpha-D-Glucose => alpha-D-Glucose 6-phosphate. Reaction R01786 or R02189 or R09085. No gene is listed for this step.
(2) alpha-D-Glucose 6-phosphate <=> D-Fructose 6-phosphate. Reaction R13199 (pgi), as in step 9 of reaction sequence 3.
(3) D-Fructose 6-phosphate => D-Fructose 1,6-bisphosphate. ATP + D-Fructose 6-phosphate <=> ADP + D-Fructose 1,6-bisphosphate (R00756, EC 2.7.1.11). Catalysed by 6-phosphofructokinase 1: pfkA (NYR89_01495).
(4) D-Fructose 1,6-bisphosphate <=> Glycerone phosphate + D-Glyceraldehyde 3-phosphate. Reaction R01068. No gene is listed for this step.
(5) Glycerone phosphate <=> D-Glyceraldehyde 3-phosphate. D-Glyceraldehyde 3-phosphate <=> Glycerone phosphate (R01015, EC 5.3.1.1). Catalysed by triosephosphate isomerase (TIM): tpiA (NYR89_07770).
(6) D-Glyceraldehyde 3-phosphate <=> 3-Phospho-D-glyceroyl phosphate. D-Glyceraldehyde 3-phosphate + Orthophosphate + NAD+ <=> 3-Phospho-D-glyceroyl phosphate + NADH + H+ (R01061, EC 1.2.1.12). Catalysed by glyceraldehyde 3-phosphate dehydrogenase (phosphorylating): gap (NYR89_02810).
(7) 3-Phospho-D-glyceroyl phosphate <=> 3-Phospho-D-glycerate. Reaction R01512. No gene is listed for this step.
(8) 3-Phospho-D-glycerate <=> 2-Phospho-D-glycerate. 2-Phospho-D-glycerate <=> 3-Phospho-D-glycerate (R01518, EC 5.4.2.11). Catalysed by 2,3-bisphosphoglycerate-dependent phosphoglycerate mutase: NYR89_04560.
(9) 2-Phospho-D-glycerate <=> Phosphoenolpyruvate. Reaction R00658. No gene is listed for this step.
(10) Phosphoenolpyruvate => Pyruvate. ATP + Pyruvate <=> ADP + Phosphoenolpyruvate (R00200, EC 2.7.1.40). Catalysed by pyruvate kinase: pyk (NYR89_01415).

## Reaction sequence 5 (genes listed for only part of it)
(1) D-Gluconic acid => 2-Dehydro-3-deoxy-D-gluconate. Reaction R01538. No gene is listed for this step.
(2) 2-Dehydro-3-deoxy-D-gluconate => 2-Dehydro-3-deoxy-6-phospho-D-gluconate. ATP + 2-Dehydro-3-deoxy-D-gluconate <=> ADP + 2-Dehydro-3-deoxy-6-phospho-D-gluconate (R01541, EC 2.7.1.45). Catalysed by 2-dehydro-3-deoxygluconokinase: NYR89_05740.
(3) 2-Dehydro-3-deoxy-6-phospho-D-gluconate <=> D-Glyceraldehyde 3-phosphate + Pyruvate (R05605, EC 4.1.2.14). Catalysed by 2-dehydro-3-deoxyphosphogluconate aldolase / (4S)-4-hydroxy-2-oxoglutarate aldolase: NYR89_05735.
(4) D-Glyceraldehyde 3-phosphate <=> 3-Phospho-D-glyceroyl phosphate. Reaction R01061 (gap), as in step 6 of reaction sequence 4.
(5) 3-Phospho-D-glyceroyl phosphate <=> 3-Phospho-D-glycerate. Reaction R01512. No gene is listed for this step.

## Reaction sequence 6 (genes listed for only part of it)
(1) 3-Phospho-D-glycerate => 3-Phosphonooxypyruvate. Reaction R01513. No gene is listed for this step.
(2) 3-Phosphonooxypyruvate => O-Phospho-L-serine. O-Phospho-L-serine + 2-Oxoglutarate <=> 3-Phosphonooxypyruvate + L-Glutamate (R04173, EC 2.6.1.52). Catalysed by phosphoserine aminotransferase: serC (NYR89_03845).
(3) O-Phospho-L-serine => L-Serine. O-Phospho-L-serine + H2O <=> L-Serine + Orthophosphate (R00582, EC 3.1.3.3). Catalysed by phosphoserine phosphatase: serB (NYR89_06070).

## Further reactions
- Acetyl-CoA => Malonyl-CoA. ATP + Acetyl-CoA + HCO3- <=> ADP + Orthophosphate + Malonyl-CoA (R00742, EC 6.4.1.2). Catalysed by acetyl-CoA carboxylase, biotin carboxylase subunit: accC (NYR89_10755); acetyl-CoA carboxylase carboxyl transferase subunit alpha: accA (NYR89_09795).
- 3-Hydroxypropionyl-CoA => Propenoyl-CoA. 3-Hydroxypropionyl-CoA <=> Propenoyl-CoA + H2O (R03045, EC 4.2.1.17). Catalysed by 3-hydroxyacyl-CoA dehydrogenase / enoyl-CoA hydratase / 3-hydroxybutyryl-CoA epimerase: NYR89_02660.
- Succinate <=> Fumarate. Quinone + Succinate <=> Hydroquinone + Fumarate (R02164, EC 1.3.5.1). Catalysed by succinate dehydrogenase iron-sulfur subunit: NYR89_09675; succinate dehydrogenase subunit C: frdC (NYR89_09680); succinate dehydrogenase subunit D: frdD (NYR89_09685).
- Crotonoyl-CoA <=> (S)-3-Hydroxybutanoyl-CoA. (S)-3-Hydroxybutanoyl-CoA <=> Crotonoyl-CoA + H2O (R03026, EC 4.2.1.17). Catalysed by 3-hydroxyacyl-CoA dehydrogenase / enoyl-CoA hydratase / 3-hydroxybutyryl-CoA epimerase: NYR89_02660.
- (S)-3-Hydroxybutanoyl-CoA <=> Acetoacetyl-CoA. (S)-3-Hydroxybutanoyl-CoA + NAD+ <=> Acetoacetyl-CoA + NADH + H+ (R01975, EC 1.1.1.35). Catalysed by 3-hydroxyacyl-CoA dehydrogenase / enoyl-CoA hydratase / 3-hydroxybutyryl-CoA epimerase: NYR89_02660.
- Succinate <=> Succinyl-CoA. ATP + Succinate + CoA <=> ADP + Orthophosphate + Succinyl-CoA (R00405, EC 6.2.1.5). Catalysed by succinyl-CoA synthetase alpha subunit: sucD (NYR89_04500).
- D-Fructose 1,6-bisphosphate => D-Fructose 6-phosphate. D-Fructose 1,6-bisphosphate + H2O <=> D-Fructose 6-phosphate + Orthophosphate (R00762, EC 3.1.3.11). Catalysed by fructose-1,6-bisphosphatase I: fbp (NYR89_10355).
- Hydrogen peroxide => Oxygen. 2 Hydrogen peroxide <=> Oxygen + 2 H2O (R00009, EC 1.11.1.6). Catalysed by catalase: NYR89_05265.
- Glycine => L-Serine. 5,10-Methylenetetrahydrofolate + Glycine + H2O <=> Tetrahydrofolate + L-Serine (R00945, EC 2.1.2.1). Catalysed by glycine hydroxymethyltransferase: NYR89_01860.
- Hydroxypyruvate => D-Glycerate. D-Glycerate + NAD+ <=> Hydroxypyruvate + NADH + H+ (R01388, EC 1.1.1.29). Catalysed by glycerate dehydrogenase: NYR89_10875.
- Acetate <=> Acetyl phosphate. ATP + Acetate <=> ADP + Acetyl phosphate (R00315, EC 2.7.2.1). Catalysed by acetate kinase: NYR89_03540.
- Formate + Tetrahydrofolate => 10-Formyltetrahydrofolate. Tetrahydrofolate + Formate + ATP <=> ADP + Orthophosphate + 10-Formyltetrahydrofolate (R00943, EC 6.3.4.3). Catalysed by formate--tetrahydrofolate ligase: NYR89_04385.
- 10-Formyltetrahydrofolate => 5,10-Methenyltetrahydrofolate. 5,10-Methenyltetrahydrofolate + H2O <=> 10-Formyltetrahydrofolate + H+ (R01655, EC 3.5.4.9). Catalysed by methylenetetrahydrofolate dehydrogenase (NADP+) / methenyltetrahydrofolate cyclohydrolase: folD (NYR89_04945).
- 5,10-Methenyltetrahydrofolate => 5,10-Methylenetetrahydrofolate. 5,10-Methylenetetrahydrofolate + NADP+ <=> 5,10-Methenyltetrahydrofolate + NADPH (R01220, EC 1.5.1.5). Catalysed by methylenetetrahydrofolate dehydrogenase (NADP+) / methenyltetrahydrofolate cyclohydrolase: folD.
- 5,10-Methylenetetrahydrofolate => 5-Methyltetrahydrofolate. 5-Methyltetrahydrofolate + NAD+ <=> 5,10-Methylenetetrahydrofolate + NADH + H+ (R07168, EC 1.5.1.54). Catalysed by methylenetetrahydrofolate reductase (NADH): metF (NYR89_04645).
- Oxaloacetate => Phosphoenolpyruvate. ATP + Oxaloacetate <=> ADP + Phosphoenolpyruvate + CO2 (R00341, EC 4.1.1.49). Catalysed by phosphoenolpyruvate carboxykinase (ATP): pckA (NYR89_02550).
- (S)-Malate <=> Pyruvate + CO2. (S)-Malate + NADP+ <=> Pyruvate + CO2 + NADPH + H+ (R00216, EC 1.1.1.40). Catalysed by malate dehydrogenase (oxaloacetate-decarboxylating)(NADP+): NYR89_04280.
- L-Serine => O-Acetyl-L-serine. L-Serine + Acetyl-CoA <=> O-Acetyl-L-serine + CoA (R00586, EC 2.3.1.30). Catalysed by serine O-acetyltransferase: cysE (NYR89_10220).
- D-Ribose 5-phosphate <=> 5-Phospho-alpha-D-ribose 1-diphosphate. ATP + D-Ribose 5-phosphate <=> AMP + 5-Phospho-alpha-D-ribose 1-diphosphate (R01049, EC 2.7.6.1). Catalysed by ribose-phosphate pyrophosphokinase: NYR89_04065.
- (S)-Malate => Oxaloacetate. (S)-Malate + Quinone <=> Oxaloacetate + Hydroquinone (R00361, EC 1.1.5.4). Catalysed by malate dehydrogenase (quinone): mqo (NYR89_09930).
- Pyruvate => Acetyl-CoA. Pyruvate + CoA + NAD+ <=> Acetyl-CoA + CO2 + NADH + H+ (R00209, EC 1.2.1.104). Catalysed by pyruvate dehydrogenase E1 component: aceE (NYR89_04055).
- 2-Oxoglutarate => Succinyl-CoA. 2-Oxoglutarate + CoA + NAD+ <=> Succinyl-CoA + CO2 + NADH + H+ (R08549, EC 1.2.1.105). Catalysed by 2-oxoglutarate dehydrogenase E1 component: sucA (NYR89_04480); 2-oxoglutarate dehydrogenase E2 component (dihydrolipoamide succinyltransferase): odhB (NYR89_04485).
- alpha-D-Glucose 6-phosphate <=> beta-D-Fructose 6-phosphate (R02740, EC 5.3.1.9). Catalysed by glucose-6-phosphate isomerase: pgi.
- Formate => CO2. Formate + NAD+ <=> H+ + CO2 + NADH (R00519, EC 1.17.1.9). Catalysed by formate dehydrogenase major subunit: fdnG (NYR89_02625); formate dehydrogenase iron-sulfur subunit: fdxH (NYR89_02620); formate dehydrogenase subunit gamma: NYR89_02615.
- D-Gluconic acid => 6-Phospho-D-gluconate. ATP + D-Gluconic acid <=> ADP + 6-Phospho-D-gluconate (R01737, EC 2.7.1.12). Catalysed by gluconokinase: NYR89_09035.
- Formaldehyde => Formate. S-Formylglutathione + H2O <=> Formate + Glutathione (R00527, EC 3.1.2.12). Catalysed by S-formylglutathione hydrolase: fghA (NYR89_06200).
- Formaldehyde => Formate. S-(Hydroxymethyl)glutathione + NAD+ <=> S-Formylglutathione + NADH + H+ (R06983, EC 1.1.1.284). Catalysed by S-(hydroxymethyl)glutathione dehydrogenase / alcohol dehydrogenase: NYR89_06175.

Name of this pathway: Carbon metabolism - Actinobacillus arthritidis
KEGG pathway aart01200
Class: Pathway map

Carbon metabolism is the most basic aspect of life. This map presents an overall view of central carbon metabolism, where the number of carbons is shown for each compound denoted by a circle, excluding a cofactor (CoA, CoM, THF, or THMPT) that is replaced by an asterisk. The map contains carbon utilization pathways of glycolysis (map00010), pentose phosphate pathway (map00030), and citrate cycle (map00020), and six known carbon fixation pathways (map00710 and map00720) as well as some pathways of methane metabolism (map00680). The six carbon fixation pathways are: (1) reductive pentose phosphate cycle (Calvin cycle) in plants and cyanobacteria that perform oxygenic photosynthesis, (2) reductive citrate cycle in photosynthetic green sulfur bacteria and some chemolithoautotrophs, (3) 3-hydroxypropionate bi-cycle in photosynthetic green nonsulfur bacteria, two variants of 4-hydroxybutyrate pathways in Crenarchaeota called (4) hydroxypropionate-hydroxybutyrate cycle and (5) dicarboxylate-hydroxybutyrate cycle, and (6) reductive acetyl-CoA pathway in methanogenic bacteria.

## Modules complete in this genome
- PRPP biosynthesis, ribose-5P => PRPP (M00005)
- Pentose phosphate pathway, oxidative phase, glucose-6P => ribulose-5P (M00006)
- CAM (Crassulacean acid metabolism), dark (M00168)
